A KEGG organism pathway
Organism: Staphylococcus aureus subsp. aureus ST228/15532 (MRSA) (Prokaryotes > Bacteria > Bacilli > Staphylococcus)
Genes are placed on KEGG's reference pathway by orthology. The organism may not use every step.

[Reaction sequence 1 (genes listed for only part of it)]
1) Triacylglycerol => 1,2-Diacyl-sn-glycerol. Triacylglycerol + H2O <=> 1,2-Diacyl-sn-glycerol + Fatty acid (R02250, EC 3.1.1.3). Catalysed by triacylglycerol lipase: SAI3T3_1002460, SAI3T3_1020030.
2) 1,2-Diacyl-sn-glycerol => 1-Acylglycerol. 1,2-Diacyl-sn-glycerol + H2O <=> 1-Acylglycerol + Fatty acid (R02687, EC 3.1.1.3). Catalysed by triacylglycerol lipase: SAI3T3_1002460, SAI3T3_1020030.
3) 1-Acylglycerol => Glycerol. Reaction R01351. No gene is listed for this step.

[Further reactions]
1-Acyl-sn-glycerol 3-phosphate => Phosphatidate. Phosphatidate + CoA <=> 1-Acyl-sn-glycerol 3-phosphate + Acyl-CoA (R02241, EC 2.3.1.51). Catalysed by 1-acyl-sn-glycerol-3-phosphate acyltransferase: SAI3T3_1012640.
Glycerol => sn-Glycerol 3-phosphate. ATP + Glycerol <=> ADP + sn-Glycerol 3-phosphate (R00847, EC 2.7.1.30). Catalysed by glycerol kinase: glpK (SAI3T3_1009360).
Acyl phosphate + sn-Glycerol 3-phosphate => 1-Acyl-sn-glycerol 3-phosphate. Acyl phosphate + sn-Glycerol 3-phosphate <=> 1-Acyl-sn-glycerol 3-phosphate + Orthophosphate (R12241, EC 2.3.1.275). Catalysed by acyl phosphate:glycerol-3-phosphate acyltransferase: plsY (SAI3T3_1009720).
1,2-Diacyl-sn-glycerol => Phosphatidate. ATP + 1,2-Diacyl-sn-glycerol <=> ADP + Phosphatidate (R02240, EC 2.7.1.107). Catalysed by diacylglycerol kinase (ATP): SAI3T3_1014390.
1,2-Diacyl-sn-glycerol => 3-D-Glucosyl-1,2-diacylglycerol. UDP-glucose + 1,2-Diacyl-sn-glycerol <=> UDP + 3-D-Glucosyl-1,2-diacylglycerol (R02689, EC 2.4.1.315). Catalysed by processive 1,2-diacylglycerol beta-glucosyltransferase: ugtP (SAI3T3_1007200).
3-D-Glucosyl-1,2-diacylglycerol => Diglucosyldiacylglycerol. 3-D-Glucosyl-1,2-diacylglycerol + UDP-glucose <=> Diglucosyldiacylglycerol + UDP (R04377, EC 2.4.1.315). Catalysed by processive 1,2-diacylglycerol beta-glucosyltransferase: ugtP.
Diglucosyldiacylglycerol => Glycerophosphoglycoglycerolipid. Phosphatidylglycerol + Diglucosyldiacylglycerol <=> 1,2-Diacyl-sn-glycerol + Glycerophosphoglycoglycerolipid (R05081, EC 2.7.8.20). Catalysed by lipoteichoic acid synthase: SAI3T3_1005570.
alpha-Kojibiosyldiacylglycerol => Glycerophosphoglycoglycerolipid. Phosphatidylglycerol + alpha-Kojibiosyldiacylglycerol <=> 1,2-Diacyl-sn-glycerol + Glycerophosphoglycoglycerolipid (R10849, EC 2.7.8.20). Catalysed by lipoteichoic acid synthase: SAI3T3_1005570.
Glycerone => Glycerone phosphate. Phosphoenolpyruvate + Glycerone <=> Pyruvate + Glycerone phosphate (R01012, EC 2.7.1.121). Catalysed by phosphoenolpyruvate---glycerone phosphotransferase subunit DhaK: SAI3T3_1005030; phosphoenolpyruvate---glycerone phosphotransferase subunit DhaL: SAI3T3_1005040.
D-Glyceraldehyde <=> D-Glycerate. D-Glyceraldehyde + NAD+ + H2O <=> D-Glycerate + NADH + H+ (R01752, EC 1.2.1.3). Catalysed by aldehyde dehydrogenase (NAD+): SAI3T3_1001200, aldA (SAI3T3_1015630).
D-Glycerate => 2-Phospho-D-glycerate. D-Glycerate + ATP <=> 2-Phospho-D-glycerate + ADP (R08572, EC 2.7.1.165). Catalysed by glycerate 2-kinase: SAI3T3_1005770, glxK (SAI3T3_1018050).
Acyl-[acyl-carrier protein] => Acyl phosphate. Acyl-[acyl-carrier protein] + Orthophosphate <=> Acyl phosphate + Acyl-carrier protein (R12240, EC 2.3.1.274). Catalysed by phosphate acyltransferase: plsX (SAI3T3_1008770).

This pathway is Glycerolipid metabolism - Staphylococcus aureus subsp. aureus ST228/15532 (MRSA).
KEGG pathway sauk00561
Class: Metabolism > Lipid metabolism
